Xxh2_transposed_filled_constrained (YahyaFarooqi/AntiGEM): Cofactor and Prosthetic Group Biosynthesis
Organism: Bacillus subtilis subsp. subtilis str. 168
24 reactions and 24 genes.
The model file names no subsystems; reactions are grouped by the subsystem or pathway that their identifiers have in BiGG, VMH, KEGG or MetaCyc, so a group may be only a fragment of its pathway.

reaction | equation | compartment | EC | gene rule | PMID
ADCS: 4-amino-4-deoxychorismate synthase | Chorismate + L-Glutamine => 4-amino-4-deoxychorismate + L-Glutamate | cytosol | 2.6.1.85 | pabB and pabA | -
ADCL: 4-aminobenzoate synthase | 4-amino-4-deoxychorismate => 4-Aminobenzoate + H+ + Pyruvate | cytosol | 4.1.3.38 | pabC | -
DXPS: 1-deoxy-D-xylulose 5-phosphate synthase | Glyceraldehyde 3-phosphate + H+ + Pyruvate => CO2 + 1-deoxy-D-xylulose 5-phosphate | cytosol | 2.2.1.7 | dxs | -
DXPRIi: 1-deoxy-D-xylulose reductoisomerase | 1-deoxy-D-xylulose 5-phosphate + H+ + NADPH => 2-C-methyl-D-erythritol 4-phosphate + NADP+ | cytosol | 1.1.1.267 | dxr | -
MEPCT: 2-C-methyl-D-erythritol 4-phosphate cytidylyltransferase | 2-C-methyl-D-erythritol 4-phosphate + CTP + H+ => 4-(cytidine 5'-diphospho)-2-C-methyl-D-erythritol + Diphosphate | cytosol | 2.7.7.60 | ispD | -
CDPMEK: 4-(cytidine 5'-diphospho)-2-C-methyl-D-erythritol kinase | 4-(cytidine 5'-diphospho)-2-C-methyl-D-erythritol + ATP => 2-phospho-4-(cytidine 5'-diphospho)-2-C-methyl-D-erythritol + ADP + H+ | cytosol | 2.7.1.148 | ispE | -
MECDPS: 2-C-methyl-D-erythritol 2,4-cyclodiphosphate synthase | 2-phospho-4-(cytidine 5'-diphospho)-2-C-methyl-D-erythritol => 2-C-methyl-D-erythritol 2,4-cyclodiphosphate + CMP | cytosol | 4.6.1.12 | ispF | -
MECDPDH2: 2C-methyl-D-erythritol 2,4 cyclodiphosphate dehydratase | 2-C-methyl-D-erythritol 2,4-cyclodiphosphate + NADH => 1-hydroxy-2-methyl-2-(E)-butenyl 4-diphosphate + H2O + NAD+ | cytosol | - | ispG | -
DMPPS: 1-hydroxy-2-methyl-2-(E)-butenyl 4-diphosphate reductase (dmpp) | 1-hydroxy-2-methyl-2-(E)-butenyl 4-diphosphate + H+ + NADH => Dimethylallyl diphosphate + H2O + NAD+ | cytosol | 1.17.1.2 | ispH | -
DMATT: Dimethylallyltranstransferase | Dimethylallyl diphosphate + Isopentenyl diphosphate => Geranyl diphosphate + Diphosphate | cytosol | 2.5.1.1 | ispA | -
GRTT: Geranyltranstransferase | Geranyl diphosphate + Isopentenyl diphosphate => Farnesyl diphosphate + Diphosphate | cytosol | 2.5.1.10 | ispA | -
IPDPS: 1-hydroxy-2-methyl-2-(E)-butenyl 4-diphosphate reductase (ipdp) | 1-hydroxy-2-methyl-2-(E)-butenyl 4-diphosphate + H+ + NADH => H2O + Isopentenyl diphosphate + NAD+ | cytosol | 1.17.1.2 | ispH | -
DHFS: Dihydrofolate synthase | ATP + Dihydropteroate + L-Glutamate => ADP + 7,8-Dihydrofolate + H+ + Phosphate | cytosol | 6.3.2.12, 6.3.2.17 | folC | -
DHFR: Dihydrofolate reductase | 7,8-Dihydrofolate + H+ + NADPH => NADP+ + 5,6,7,8-Tetrahydrofolate | cytosol | 1.5.1.3 | dfrA | -
ASPO6: L-aspartate oxidase | L-Aspartate + O2 => Hydrogen peroxide + H+ + Iminoaspartate | cytosol | 1.4.3.16 | nadB | -
QULNS: Quinolinate synthase | Dihydroxyacetone phosphate + Iminoaspartate => 2 H2O + Phosphate + Quinolinate | cytosol | 2.5.1.72 | nadA | -
NNDPR: Nicotinate-nucleotide diphosphorylase (carboxylating) | 2 H+ + 5-Phospho-alpha-D-ribose 1-diphosphate + Quinolinate => CO2 + Nicotinate D-ribonucleotide + Diphosphate | cytosol | 2.4.2.19 | nadC | -
GTPCI: GTP cyclohydrolase I | GTP + H2O => 2-Amino-4-hydroxy-6-(erythro-1,2,3-trihydroxypropyl)dihydropteridine triphosphate + Formate + H+ | cytosol | 3.5.4.16 | folEA | -
NADK: NAD kinase | ATP + NAD+ => ADP + H+ + NADP+ | cytosol | 2.7.1.23 | ppnKA | -
NADS1: NAD synthase (nh3) | ATP + Deamino-NAD+ + Ammonium => AMP + H+ + NAD+ + Diphosphate | cytosol | 6.3.5.1, 6.3.1.5 | nadE | -
SUCBZS: O-succinylbenzoate-CoA synthase | 2-Succinyl-6-hydroxy-2,4-cyclohexadiene-1-carboxylate => H2O + O-Succinylbenzoate | cytosol | 4.2.1.113 | menC | -
SUCBZL: O-succinylbenzoate-CoA ligase | ATP + CoA + O-Succinylbenzoate => AMP + Diphosphate + O-Succinylbenzoyl-CoA | cytosol | 6.2.1.26 | menE | -
NPHS: Naphthoate synthase | O-Succinylbenzoyl-CoA => CoA + 1,4-Dihydroxy-2-naphthoate | cytosol | 4.1.3.36 | menB | -
ICHORS: Isochorismate synthase | Chorismate => Isochorismate | cytosol | 5.4.4.2 | menF or dhbC | -

Genes: pabC, pabB, pabA, nadB, ispE, dfrA, folC, ispA, ispH, folEA, dxr, dxs, ispF, ppnKA, nadE, ispG, ispD, nadC, menB, nadA, menE, menC, menF, dhbC